# Biosynthesis of secondary metabolites - Bifidobacterium longum BXY01 (part 1 of 2)
KEGG pathway blx01110
Organism: Bifidobacterium longum BXY01 (Prokaryotes > Bacteria > Actinomycetota > Bifidobacterium)
The steps and any description are KEGG's general ones. This genome's genes are matched to them by orthology.
Class: Pathway map

Valine/isoleucine biosynthesis, pyruvate => valine / 2-oxobutanoate => isoleucine (module M00019, complete in this genome)
Step 1: Pyruvate <=> (S)-2-Acetolactate. (S)-2-Acetolactate + CO2 <=> 2 Pyruvate (R00226, EC 2.2.1.6). Catalysed by acetolactate synthase I/II/III large subunit: GS08_01955; acetolactate synthase I/III small subunit: GS08_01950.
Step 2: (S)-2-Acetolactate <=> 3-Hydroxy-3-methyl-2-oxobutanoic acid (R05071, EC 1.1.1.86). Catalysed by ketol-acid reductoisomerase: GS08_00565, GS08_00570, GS08_00650.
Step 3: 3-Hydroxy-3-methyl-2-oxobutanoic acid <=> (R)-2,3-Dihydroxy-3-methylbutanoate. (R)-2,3-Dihydroxy-3-methylbutanoate + NADP+ <=> 3-Hydroxy-3-methyl-2-oxobutanoic acid + NADPH + H+ (R04440, EC 1.1.1.86). Catalysed by ketol-acid reductoisomerase: GS08_00565, GS08_00570, GS08_00650.
* Alternative to steps 2-3: (S)-2-Acetolactate => (R)-2,3-Dihydroxy-3-methylbutanoate. (R)-2,3-Dihydroxy-3-methylbutanoate + NADP+ <=> (S)-2-Acetolactate + NADPH + H+ (R04439, EC 1.1.1.86). Catalysed by ketol-acid reductoisomerase: GS08_00565, GS08_00570, GS08_00650.
Step 4: (R)-2,3-Dihydroxy-3-methylbutanoate <=> 3-Methyl-2-oxobutanoic acid. (R)-2,3-Dihydroxy-3-methylbutanoate <=> 3-Methyl-2-oxobutanoic acid + H2O (R04441, EC 4.2.1.9). Catalysed by dihydroxy-acid dehydratase: GS08_07795.
Step 5: 3-Methyl-2-oxobutanoic acid <=> L-Valine. L-Valine + 2-Oxoglutarate <=> 3-Methyl-2-oxobutanoic acid + L-Glutamate (R01214, EC 2.6.1.42). Catalysed by branched-chain amino acid aminotransferase: GS08_04655.
Step 6: New starting compound: 2-Oxobutanoate <=> (S)-2-Aceto-2-hydroxybutanoate. Pyruvate + 2-Oxobutanoate <=> (S)-2-Aceto-2-hydroxybutanoate + CO2 (R08648, EC 2.2.1.6). Catalysed by acetolactate synthase I/II/III large subunit: GS08_01955; acetolactate synthase I/III small subunit: GS08_01950.
Step 7: (S)-2-Aceto-2-hydroxybutanoate <=> (R)-3-Hydroxy-3-methyl-2-oxopentanoate (R05069, EC 1.1.1.86). Catalysed by ketol-acid reductoisomerase: GS08_00565, GS08_00570, GS08_00650.
Step 8: (R)-3-Hydroxy-3-methyl-2-oxopentanoate <=> (R)-2,3-Dihydroxy-3-methylpentanoate. (R)-2,3-Dihydroxy-3-methylpentanoate + NADP+ <=> (R)-3-Hydroxy-3-methyl-2-oxopentanoate + NADPH + H+ (R05068, EC 1.1.1.86). Catalysed by ketol-acid reductoisomerase: GS08_00565, GS08_00570, GS08_00650.
Step 9: (R)-2,3-Dihydroxy-3-methylpentanoate <=> (S)-3-Methyl-2-oxopentanoic acid. (R)-2,3-Dihydroxy-3-methylpentanoate <=> (S)-3-Methyl-2-oxopentanoic acid + H2O (R05070, EC 4.2.1.9). Catalysed by dihydroxy-acid dehydratase: GS08_07795.
Step 10: (S)-3-Methyl-2-oxopentanoic acid <=> L-Isoleucine. L-Isoleucine + 2-Oxoglutarate <=> (S)-3-Methyl-2-oxopentanoic acid + L-Glutamate (R02199, EC 2.6.1.42). Catalysed by branched-chain amino acid aminotransferase: GS08_04655.

Leucine biosynthesis, 2-oxoisovalerate => 2-oxoisocaproate (module M00432, complete in this genome)
Step 1: 3-Methyl-2-oxobutanoic acid + Acetyl-CoA <=> alpha-Isopropylmalate. alpha-Isopropylmalate + CoA <=> Acetyl-CoA + 3-Methyl-2-oxobutanoic acid + H2O (R01213, EC 2.3.3.13). Catalysed by 2-isopropylmalate synthase: GS08_00805.
Step 2: alpha-Isopropylmalate <=> (2R,3S)-3-Isopropylmalate. alpha-Isopropylmalate <=> 2-Isopropylmaleate + H2O (R03968, EC 4.2.1.33). Catalysed by 3-isopropylmalate/(R)-2-methylmalate dehydratase large subunit: GS08_09615; 3-isopropylmalate/(R)-2-methylmalate dehydratase small subunit: GS08_09610. Then: (2R,3S)-3-Isopropylmalate <=> 2-Isopropylmaleate + H2O (R04001, EC 4.2.1.33). Catalysed by 3-isopropylmalate/(R)-2-methylmalate dehydratase large subunit: GS08_09615; 3-isopropylmalate/(R)-2-methylmalate dehydratase small subunit: GS08_09610.
Step 3: (2R,3S)-3-Isopropylmalate => 4-Methyl-2-oxopentanoate. (2R,3S)-3-Isopropylmalate + NAD+ <=> (2S)-2-Isopropyl-3-oxosuccinate + NADH + H+ (R04426, EC 1.1.1.85). Catalysed by 3-isopropylmalate dehydrogenase: GS08_02335. Then: 4-Methyl-2-oxopentanoate + CO2 <=> (2S)-2-Isopropyl-3-oxosuccinate (R01652). Non-enzymatic.

Histidine biosynthesis, PRPP => histidine (module M00026, partly present)
Step 1: 5-Phospho-alpha-D-ribose 1-diphosphate <=> 1-(5-Phospho-D-ribosyl)-ATP. 1-(5-Phospho-D-ribosyl)-ATP + Diphosphate <=> ATP + 5-Phospho-alpha-D-ribose 1-diphosphate (R01071, EC 2.4.2.17). Catalysed by ATP phosphoribosyltransferase: GS08_05315.
Step 2: 1-(5-Phospho-D-ribosyl)-ATP <=> Phosphoribosyl-AMP. 1-(5-Phospho-D-ribosyl)-ATP + H2O <=> Phosphoribosyl-AMP + Diphosphate (R04035, EC 3.6.1.31). Catalysed by phosphoribosyl-ATP pyrophosphohydrolase: hisE (GS08_05310).
Step 3: Phosphoribosyl-AMP <=> 5-(5-Phospho-D-ribosylaminoformimino)-1-(5-phosphoribosyl)-imidazole-4-carboxamide. Phosphoribosyl-AMP + H2O <=> 5-(5-Phospho-D-ribosylaminoformimino)-1-(5-phosphoribosyl)-imidazole-4-carboxamide (R04037, EC 3.5.4.19). Catalysed by phosphoribosyl-AMP cyclohydrolase: GS08_05700.
Step 4: 5-(5-Phospho-D-ribosylaminoformimino)-1-(5-phosphoribosyl)-imidazole-4-carboxamide <=> N-(5'-Phospho-D-1'-ribulosylformimino)-5-amino-1-(5''-phospho-D-ribosyl)-4-imidazolecarboxamide (R04640, EC 5.3.1.16). Catalysed by phosphoribosyl isomerase A: GS08_06890.
Step 5: N-(5'-Phospho-D-1'-ribulosylformimino)-5-amino-1-(5''-phospho-D-ribosyl)-4-imidazolecarboxamide <=> D-erythro-1-(Imidazol-4-yl)glycerol 3-phosphate. N-(5'-Phospho-D-1'-ribulosylformimino)-5-amino-1-(5''-phospho-D-ribosyl)-4-imidazolecarboxamide + L-Glutamine <=> D-erythro-1-(Imidazol-4-yl)glycerol 3-phosphate + 1-(5'-Phosphoribosyl)-5-amino-4-imidazolecarboxamide + L-Glutamate (R04558, EC 4.3.2.10). Catalysed by imidazole glycerol-phosphate synthase subunit HisF: GS08_05705; imidazole glycerol-phosphate synthase subunit HisH: GS08_06895.
Step 6: D-erythro-1-(Imidazol-4-yl)glycerol 3-phosphate <=> 3-(Imidazol-4-yl)-2-oxopropyl phosphate. D-erythro-1-(Imidazol-4-yl)glycerol 3-phosphate <=> 3-(Imidazol-4-yl)-2-oxopropyl phosphate + H2O (R03457, EC 4.2.1.19). Catalysed by imidazoleglycerol-phosphate dehydratase: GS08_06905.
Step 7: 3-(Imidazol-4-yl)-2-oxopropyl phosphate <=> L-Histidinol phosphate. L-Histidinol phosphate + 2-Oxoglutarate <=> 3-(Imidazol-4-yl)-2-oxopropyl phosphate + L-Glutamate (R03243, EC 2.6.1.9). Catalysed by histidinol-phosphate aminotransferase: GS08_06910.
Step 8: L-Histidinol phosphate <=> L-Histidinol. Reaction R03013. No gene is listed for this step.
Step 9: L-Histidinol <=> L-Histidinal. L-Histidinol + NAD+ <=> L-Histidinal + NADH + H+ (R03012, EC 1.1.1.23). Catalysed by histidinol dehydrogenase: GS08_06915.
Step 10: L-Histidinal <=> L-Histidine. L-Histidinal + H2O + NAD+ <=> L-Histidine + NADH + H+ (R01163, EC 1.1.1.23). Catalysed by histidinol dehydrogenase: GS08_06915.

Riboflavin biosynthesis, plants and bacteria, GTP => riboflavin/FMN/FAD (module M00125, partly present)
Step 1: GTP <=> 2,5-Diamino-6-(5-phospho-D-ribosylamino)pyrimidin-4(3H)-one. GTP + 4 H2O <=> Formate + 2,5-Diamino-6-(5-phospho-D-ribosylamino)pyrimidin-4(3H)-one + 2 Orthophosphate (R00425, EC 3.5.4.25). Catalysed by 3,4-dihydroxy 2-butanone 4-phosphate synthase / GTP cyclohydrolase II: GS08_01905.
Step 2: 2,5-Diamino-6-(5-phospho-D-ribosylamino)pyrimidin-4(3H)-one <=> 5-Amino-6-(5'-phosphoribosylamino)uracil. 2,5-Diamino-6-(5-phospho-D-ribosylamino)pyrimidin-4(3H)-one + H2O <=> 5-Amino-6-(5'-phosphoribosylamino)uracil + Ammonia (R03459, EC 3.5.4.26). Catalysed by diaminohydroxyphosphoribosylaminopyrimidine deaminase / 5-amino-6-(5-phosphoribosylamino)uracil reductase: GS08_01895.
Step 3: 5-Amino-6-(5'-phosphoribosylamino)uracil <=> 5-Amino-6-(5'-phospho-D-ribitylamino)uracil. 5-Amino-6-(5'-phospho-D-ribitylamino)uracil + NADP+ <=> 5-Amino-6-(5'-phosphoribosylamino)uracil + NADPH + H+ (R03458, EC 1.1.1.193). Catalysed by diaminohydroxyphosphoribosylaminopyrimidine deaminase / 5-amino-6-(5-phosphoribosylamino)uracil reductase: GS08_01895.
Step 4: 5-Amino-6-(5'-phospho-D-ribitylamino)uracil <=> 5-Amino-6-(1-D-ribitylamino)uracil. Reaction R07280. No gene is listed for this step.
Step 5: New starting compound: D-Ribulose 5-phosphate <=> L-3,4-Dihydroxybutan-2-one 4-phosphate. D-Ribulose 5-phosphate <=> L-3,4-Dihydroxybutan-2-one 4-phosphate + Formate (R07281, EC 4.1.99.12). Catalysed by 3,4-dihydroxy 2-butanone 4-phosphate synthase / GTP cyclohydrolase II: GS08_01905.
Step 6: 5-Amino-6-(1-D-ribitylamino)uracil + L-3,4-Dihydroxybutan-2-one 4-phosphate <=> 6,7-Dimethyl-8-(D-ribityl)lumazine. 5-Amino-6-(1-D-ribitylamino)uracil + L-3,4-Dihydroxybutan-2-one 4-phosphate <=> 6,7-Dimethyl-8-(D-ribityl)lumazine + 2 H2O + Orthophosphate (R04457, EC 2.5.1.78). Catalysed by 6,7-dimethyl-8-ribityllumazine synthase: ribH (GS08_01910).
Step 7: 6,7-Dimethyl-8-(D-ribityl)lumazine <=> Riboflavin. 2 6,7-Dimethyl-8-(D-ribityl)lumazine <=> Riboflavin + 5-Amino-6-(1-D-ribitylamino)uracil (R00066, EC 2.5.1.9). Catalysed by riboflavin synthase: GS08_01900.
Step 8: Riboflavin <=> FMN. ATP + Riboflavin <=> ADP + FMN (R00549, EC 2.7.1.26). Catalysed by riboflavin kinase / FMN adenylyltransferase: GS08_08895.
Step 9: FMN <=> FAD. ATP + FMN <=> Diphosphate + FAD (R00161, EC 2.7.7.2). Catalysed by riboflavin kinase / FMN adenylyltransferase: GS08_08895.

C5 isoprenoid biosynthesis, non-mevalonate pathway (module M00096, partly present)
Step 1: D-Glyceraldehyde 3-phosphate + Pyruvate <=> 1-Deoxy-D-xylulose 5-phosphate. Pyruvate + D-Glyceraldehyde 3-phosphate <=> 1-Deoxy-D-xylulose 5-phosphate + CO2 (R05636, EC 2.2.1.7). Catalysed by 1-deoxy-D-xylulose-5-phosphate synthase: GS08_02900.
Step 2: 1-Deoxy-D-xylulose 5-phosphate <=> 2-C-Methyl-D-erythritol 4-phosphate. 2-C-Methyl-D-erythritol 4-phosphate + NADP+ <=> 1-Deoxy-D-xylulose 5-phosphate + NADPH + H+ (R05688, EC 1.1.1.267). Catalysed by 1-deoxy-D-xylulose-5-phosphate reductoisomerase: GS08_07115.
Step 3: 2-C-Methyl-D-erythritol 4-phosphate <=> 4-(Cytidine 5'-diphospho)-2-C-methyl-D-erythritol. 2-C-Methyl-D-erythritol 4-phosphate + CTP <=> 4-(Cytidine 5'-diphospho)-2-C-methyl-D-erythritol + Diphosphate (R05633, EC 2.7.7.60). Catalysed by 2-C-methyl-D-erythritol 4-phosphate cytidylyltransferase: GS08_01745.
Step 4: 4-(Cytidine 5'-diphospho)-2-C-methyl-D-erythritol <=> 2-Phospho-4-(cytidine 5'-diphospho)-2-C-methyl-D-erythritol. 4-(Cytidine 5'-diphospho)-2-C-methyl-D-erythritol + ATP <=> 2-Phospho-4-(cytidine 5'-diphospho)-2-C-methyl-D-erythritol + ADP (R05634, EC 2.7.1.148). Catalysed by 4-diphosphocytidyl-2-C-methyl-D-erythritol kinase: GS08_10520.
Step 5: 2-Phospho-4-(cytidine 5'-diphospho)-2-C-methyl-D-erythritol <=> 2-C-Methyl-D-erythritol 2,4-cyclodiphosphate. 2-Phospho-4-(cytidine 5'-diphospho)-2-C-methyl-D-erythritol <=> 2-C-Methyl-D-erythritol 2,4-cyclodiphosphate + CMP (R05637, EC 4.6.1.12). Catalysed by 2-C-methyl-D-erythritol 2,4-cyclodiphosphate synthase: GS08_03695.
Step 6: 2-C-Methyl-D-erythritol 2,4-cyclodiphosphate <=> 1-Hydroxy-2-methyl-2-butenyl 4-diphosphate. 2-C-Methyl-D-erythritol 2,4-cyclodiphosphate + 2 Reduced ferredoxin <=> 1-Hydroxy-2-methyl-2-butenyl 4-diphosphate + H2O + 2 Oxidized ferredoxin (R08689, EC 1.17.7.1). Catalysed by (E)-4-hydroxy-3-methylbut-2-enyl-diphosphate synthase: GS08_07110. Alternatively: 1-Hydroxy-2-methyl-2-butenyl 4-diphosphate + H2O + Oxidized flavodoxin <=> 2-C-Methyl-D-erythritol 2,4-cyclodiphosphate + Reduced flavodoxin (R10859, EC 1.17.7.3). Catalysed by (E)-4-hydroxy-3-methylbut-2-enyl-diphosphate synthase: GS08_07110.
Step 7: 1-Hydroxy-2-methyl-2-butenyl 4-diphosphate <=> Isopentenyl diphosphate. 1-Hydroxy-2-methyl-2-butenyl 4-diphosphate + 2 Reduced ferredoxin + 2 H+ <=> Isopentenyl diphosphate + 2 Oxidized ferredoxin + H2O (R05884, EC 1.17.7.4). Catalysed by 4-hydroxy-3-methylbut-2-en-1-yl diphosphate reductase: GS08_06525.
Step 8: Isopentenyl diphosphate <=> Dimethylallyl diphosphate. Reaction R01123. No gene is listed for this step.

Lysine biosynthesis, DAP aminotransferase pathway, aspartate => lysine (module M00527, partly present)
Step 1: L-Aspartate <=> 4-Phospho-L-aspartate. Reaction R00480. No gene is listed for this step.
Step 2: 4-Phospho-L-aspartate <=> L-Aspartate 4-semialdehyde. L-Aspartate 4-semialdehyde + Orthophosphate + NADP+ <=> 4-Phospho-L-aspartate + NADPH + H+ (R02291, EC 1.2.1.11). Catalysed by aspartate-semialdehyde dehydrogenase: GS08_00790.
Step 3: L-Aspartate 4-semialdehyde <=> (2S,4S)-4-Hydroxy-2,3,4,5-tetrahydrodipicolinate. L-Aspartate 4-semialdehyde + Pyruvate <=> (2S,4S)-4-Hydroxy-2,3,4,5-tetrahydrodipicolinate + H2O (R10147, EC 4.3.3.7). Catalysed by 4-hydroxy-tetrahydrodipicolinate synthase: GS08_02575.
Step 4: (2S,4S)-4-Hydroxy-2,3,4,5-tetrahydrodipicolinate <=> 2,3,4,5-Tetrahydrodipicolinate. 2,3,4,5-Tetrahydrodipicolinate + NAD+ + H2O <=> (2S,4S)-4-Hydroxy-2,3,4,5-tetrahydrodipicolinate + NADH + H+ (R04198, EC 1.17.1.8). Catalysed by 4-hydroxy-tetrahydrodipicolinate reductase: GS08_02570. Alternatively: 2,3,4,5-Tetrahydrodipicolinate + NADP+ + H2O <=> (2S,4S)-4-Hydroxy-2,3,4,5-tetrahydrodipicolinate + NADPH + H+ (R04199, EC 1.17.1.8). Catalysed by 4-hydroxy-tetrahydrodipicolinate reductase: GS08_02570.
Step 5: 2,3,4,5-Tetrahydrodipicolinate <=> LL-2,6-Diaminoheptanedioate. Reaction R07613. No gene is listed for this step.
Step 6: LL-2,6-Diaminoheptanedioate <=> meso-2,6-Diaminoheptanedioate (R02735, EC 5.1.1.7). Catalysed by diaminopimelate epimerase: GS08_07175.
Step 7: meso-2,6-Diaminoheptanedioate <=> L-Lysine. meso-2,6-Diaminoheptanedioate <=> L-Lysine + CO2 (R00451, EC 4.1.1.20). Catalysed by diaminopimelate decarboxylase: GS08_09575.

Shikimate pathway, phosphoenolpyruvate + erythrose-4P => chorismate (module M00022, partly present)
Step 1: Phosphoenolpyruvate + D-Erythrose 4-phosphate <=> 2-Dehydro-3-deoxy-D-arabino-heptonate 7-phosphate. Phosphoenolpyruvate + D-Erythrose 4-phosphate + H2O <=> 2-Dehydro-3-deoxy-D-arabino-heptonate 7-phosphate + Orthophosphate (R01826, EC 2.5.1.54). Catalysed by 3-deoxy-7-phosphoheptulonate synthase: GS08_01765, GS08_01770.
Step 2: 2-Dehydro-3-deoxy-D-arabino-heptonate 7-phosphate <=> 3-Dehydroquinate. 2-Dehydro-3-deoxy-D-arabino-heptonate 7-phosphate <=> 3-Dehydroquinate + Orthophosphate (R03083, EC 4.2.3.4). Catalysed by shikimate kinase / 3-dehydroquinate synthase: GS08_04535.
Step 3: 3-Dehydroquinate <=> 3-Dehydroshikimate. 3-Dehydroquinate <=> 3-Dehydroshikimate + H2O (R03084, EC 4.2.1.10). Catalysed by 3-dehydroquinate dehydratase II: GS08_04540.
Step 4: 3-Dehydroshikimate <=> Shikimate. Reaction R02413. No gene is listed for this step.
Step 5: Shikimate <=> Shikimate 3-phosphate. ATP + Shikimate <=> ADP + Shikimate 3-phosphate (R02412, EC 2.7.1.71). Catalysed by shikimate kinase / 3-dehydroquinate synthase: GS08_04535.
Step 6: Shikimate 3-phosphate <=> 5-O-(1-Carboxyvinyl)-3-phosphoshikimate. Phosphoenolpyruvate + Shikimate 3-phosphate <=> Orthophosphate + 5-O-(1-Carboxyvinyl)-3-phosphoshikimate (R03460, EC 2.5.1.19). Catalysed by 3-phosphoshikimate 1-carboxyvinyltransferase: GS08_03930.
Step 7: 5-O-(1-Carboxyvinyl)-3-phosphoshikimate <=> Chorismate. 5-O-(1-Carboxyvinyl)-3-phosphoshikimate <=> Chorismate + Orthophosphate (R01714, EC 4.2.3.5). Catalysed by chorismate synthase: GS08_04530.

Threonine biosynthesis, aspartate => homoserine => threonine (module M00018, partly present)
Step 1: L-Aspartate <=> 4-Phospho-L-aspartate. Reaction R00480. No gene is listed for this step.
Step 2: 4-Phospho-L-aspartate <=> L-Aspartate 4-semialdehyde. Reaction R02291 (GS08_00790), as in step 2 of module M00527.
Step 3: L-Aspartate 4-semialdehyde <=> L-Homoserine. L-Homoserine + NAD+ <=> L-Aspartate 4-semialdehyde + NADH + H+ (R01773, EC 1.1.1.3). Catalysed by homoserine dehydrogenase: GS08_09570. Alternatively: L-Homoserine + NADP+ <=> L-Aspartate 4-semialdehyde + NADPH + H+ (R01775, EC 1.1.1.3). Catalysed by homoserine dehydrogenase: GS08_09570.
Step 4: L-Homoserine <=> O-Phospho-L-homoserine. ATP + L-Homoserine <=> ADP + O-Phospho-L-homoserine (R01771, EC 2.7.1.39). Catalysed by homoserine kinase: GS08_09565.
Step 5: O-Phospho-L-homoserine <=> L-Threonine. O-Phospho-L-homoserine + H2O <=> L-Threonine + Orthophosphate (R01466, EC 4.2.3.1). Catalysed by threonine synthase: GS08_03480.

Ornithine-ammonia cycle (module M00978, partly present)
Step 1: Ammonia <=> L-Glutamine. ATP + L-Glutamate + Ammonia <=> ADP + Orthophosphate + L-Glutamine (R00253, EC 6.3.1.2). Catalysed by glutamine synthetase: GS08_03250, GS08_06880.
Step 2: L-Glutamine <=> Carbamoyl phosphate. 2 ATP + L-Glutamine + HCO3- + H2O <=> 2 ADP + Orthophosphate + L-Glutamate + Carbamoyl phosphate (R00575, EC 6.3.5.5). Catalysed by carbamoyl-phosphate synthase large subunit: carB (GS08_07285); carbamoyl-phosphate synthase small subunit: GS08_07290.
Step 3: Carbamoyl phosphate <=> L-Citrulline. Carbamoyl phosphate + L-Ornithine <=> Orthophosphate + L-Citrulline (R01398, EC 2.1.3.3). Catalysed by ornithine carbamoyltransferase: GS08_03330.
Step 4: L-Citrulline <=> N-(L-Arginino)succinate. ATP + L-Citrulline + L-Aspartate <=> AMP + Diphosphate + N-(L-Arginino)succinate (R01954, EC 6.3.4.5). Catalysed by argininosuccinate synthase: GS08_03340.
Step 5: N-(L-Arginino)succinate <=> L-Arginine. N-(L-Arginino)succinate <=> Fumarate + L-Arginine (R01086, EC 4.3.2.1). Catalysed by argininosuccinate lyase: GS08_03345.
Step 6: L-Arginine <=> CO2 + Ammonia. Reaction R13308. No gene is listed for this step.

Phenylalanine biosynthesis, chorismate => phenylpyruvate => phenylalanine (module M00024, partly present)
Step 1: Chorismate <=> Prephenate (R01715, EC 5.4.99.5). Catalysed by chorismate mutase: GS08_01370; chorismate mutase / prephenate dehydratase: GS08_06325.
Step 2: Prephenate <=> Phenylpyruvate. Prephenate <=> Phenylpyruvate + H2O + CO2 (R01373, EC 4.2.1.51). Catalysed by chorismate mutase / prephenate dehydratase: GS08_06325.
Step 3: Phenylpyruvate <=> L-Phenylalanine. L-Phenylalanine + 2-Oxoglutarate <=> Phenylpyruvate + L-Glutamate (R00694, EC 2.6.1.1, 2.6.1.9). Catalysed by aspartate aminotransferase: GS08_09470; histidinol-phosphate aminotransferase: GS08_06910; aspartate aminotransferase: GS08_04995.

C10-C20 isoprenoid biosynthesis, bacteria (module M00364, partly present)
Step 1: Dimethylallyl diphosphate + Isopentenyl diphosphate <=> Geranyl diphosphate. Dimethylallyl diphosphate + Isopentenyl diphosphate <=> Diphosphate + Geranyl diphosphate (R01658, EC 2.5.1.1). Catalysed by geranylgeranyl diphosphate synthase, type I: GS08_06110.
Step 2: Geranyl diphosphate + Isopentenyl diphosphate <=> trans,trans-Farnesyl diphosphate. Geranyl diphosphate + Isopentenyl diphosphate <=> Diphosphate + trans,trans-Farnesyl diphosphate (R02003, EC 2.5.1.10). Catalysed by geranylgeranyl diphosphate synthase, type I: GS08_06110.
Step 3: trans,trans-Farnesyl diphosphate + Isopentenyl diphosphate <=> Geranylgeranyl diphosphate. trans,trans-Farnesyl diphosphate + Isopentenyl diphosphate <=> Diphosphate + Geranylgeranyl diphosphate (R02061, EC 2.5.1.29). Catalysed by geranylgeranyl diphosphate synthase, type I: GS08_06110.

Trehalose biosynthesis, D-glucose-1P => trehalose (module M00565, partly present)
Step 1: D-Glucose 1-phosphate <=> ADP-glucose. ATP + D-Glucose 1-phosphate <=> Diphosphate + ADP-glucose (R00948, EC 2.7.7.27). Catalysed by glucose-1-phosphate adenylyltransferase: GS08_04580.
Step 2: ADP-glucose <=> Amylose. Reaction R02421. No gene is listed for this step.
Step 3: Amylose <=> Starch (R02110, EC 2.4.1.18). Catalysed by 1,4-alpha-glucan branching enzyme: GS08_03685.
Step 4: Starch <=> Maltodextrin. Starch + n H2O <=> (n+1) Maltodextrin (R11261, EC 3.2.1.68). Catalysed by isoamylase: GS08_03775, GS08_09125.
Step 5: Maltodextrin <=> 1-alpha-D-[(1->4)-alpha-D-Glucosyl](n-1)-alpha-D-glucopyranoside. Reaction R01824. No gene is listed for this step.
Step 6: 1-alpha-D-[(1->4)-alpha-D-Glucosyl](n-1)-alpha-D-glucopyranoside <=> alpha,alpha-Trehalose. Reaction R11256. No gene is listed for this step.

Further reactions
* L-Glutamate <=> L-Glutamyl-tRNA(Glu). tRNA(Glu) + L-Glutamate + ATP <=> L-Glutamyl-tRNA(Glu) + Diphosphate + AMP (R05578, EC 6.1.1.17). Catalysed by glutamyl-tRNA synthetase: GS08_00920.
* Uroporphyrinogen III <=> Coproporphyrinogen III. Uroporphyrinogen III <=> Coproporphyrinogen III + 4 CO2 (R03197, EC 4.1.1.37). Catalysed by uroporphyrinogen decarboxylase: GS08_07235.
* 2-Phosphoglycolate <=> Glycolate. 2-Phosphoglycolate + H2O <=> Glycolate + Orthophosphate (R01334, EC 3.1.3.18). Catalysed by phosphoglycolate phosphatase: GS08_05360.
* Glycine <=> L-Serine. 5,10-Methylenetetrahydrofolate + Glycine + H2O <=> Tetrahydrofolate + L-Serine (R00945, EC 2.1.2.1). Catalysed by glycine hydroxymethyltransferase: GS08_03485.
* Glycine <=> Ammonia. Glycine + Tetrahydrofolate + NAD+ <=> 5,10-Methylenetetrahydrofolate + Ammonia + CO2 + NADH + H+ (R01221, EC 1.4.1.27). Catalysed by dihydrolipoyl dehydrogenase: GS08_03260; glycine cleavage system H protein: GS08_02320.
* 1,4-Dihydroxy-2-naphthoate + all-trans-Polyprenyl diphosphate <=> Demethylmenaquinol. all-trans-Polyprenyl diphosphate + 1,4-Dihydroxy-2-naphthoate <=> Demethylmenaquinol + Diphosphate + CO2 (R10757, EC 2.5.1.74). Catalysed by 1,4-dihydroxy-2-naphthoate polyprenyltransferase: GS08_08670.
* Indoleglycerol phosphate <=> Indole. Indoleglycerol phosphate <=> Indole + D-Glyceraldehyde 3-phosphate (R02340, EC 4.2.1.20). Catalysed by tryptophan synthase alpha chain: GS08_05295; tryptophan synthase beta chain: GS08_05290.
* L-Methionine <=> S-Adenosyl-L-methionine. Orthophosphate + Diphosphate + S-Adenosyl-L-methionine <=> ATP + L-Methionine + H2O (R00177, EC 2.5.1.6). Catalysed by S-adenosylmethionine synthetase: GS08_07805.
* Acetyl-CoA + Oxaloacetate <=> Citrate. Citrate + CoA <=> Acetyl-CoA + H2O + Oxaloacetate (R00351, EC 2.3.3.1). Catalysed by citrate synthase: GS08_08140.
* Citrate <=> cis-Aconitate. Citrate <=> cis-Aconitate + H2O (R01325, EC 4.2.1.3). Catalysed by aconitate hydratase: acnA (GS08_06255).
* cis-Aconitate <=> Isocitrate. Isocitrate <=> cis-Aconitate + H2O (R01900, EC 4.2.1.3). Catalysed by aconitate hydratase: acnA.
* Chorismate <=> Anthranilate. Chorismate + Ammonia <=> Anthranilate + Pyruvate + H2O (R00985, EC 4.1.3.27). Catalysed by anthranilate synthase component I: GS08_05695.
* Chorismate <=> Anthranilate. Chorismate + L-Glutamine <=> Anthranilate + Pyruvate + L-Glutamate (R00986, EC 4.1.3.27). Catalysed by anthranilate synthase component I: GS08_05695.
* Anthranilate <=> N-(5-Phospho-D-ribosyl)anthranilate. N-(5-Phospho-D-ribosyl)anthranilate + Diphosphate <=> Anthranilate + 5-Phospho-alpha-D-ribose 1-diphosphate (R01073, EC 2.4.2.18). Catalysed by anthranilate phosphoribosyltransferase: GS08_06135.
* N-(5-Phospho-D-ribosyl)anthranilate <=> 1-(2-Carboxyphenylamino)-1-deoxy-D-ribulose 5-phosphate (R03509, EC 5.3.1.24). Catalysed by phosphoribosyl isomerase A: GS08_06890.
* Indoleglycerol phosphate <=> L-Tryptophan. L-Serine + Indoleglycerol phosphate <=> L-Tryptophan + D-Glyceraldehyde 3-phosphate + H2O (R02722, EC 4.2.1.20). Catalysed by tryptophan synthase alpha chain: GS08_05295; tryptophan synthase beta chain: GS08_05290.
* dTDP-glucose <=> dTDP-4-oxo-6-deoxy-D-glucose. dTDP-glucose <=> dTDP-4-oxo-6-deoxy-D-glucose + H2O (R06513, EC 4.2.1.46). Catalysed by dTDP-glucose 4,6-dehydratase: GS08_09715, GS08_09810.
* L-Arogenate <=> L-Phenylalanine. L-Arogenate <=> L-Phenylalanine + H2O + CO2 (R00691, EC 4.2.1.51). Catalysed by chorismate mutase / prephenate dehydratase: GS08_06325.
* L-Glutamate + L-Cysteine => gamma-L-Glutamyl-L-cysteine. ATP + L-Glutamate + L-Cysteine <=> ADP + Orthophosphate + gamma-L-Glutamyl-L-cysteine (R00894, EC 6.3.2.2). Catalysed by glutamate---cysteine ligase: GS08_08015.
* trans,trans-Farnesyl diphosphate <=> di-trans,poly-cis-Undecaprenyl diphosphate. trans,trans-Farnesyl diphosphate + 8 Isopentenyl diphosphate <=> di-trans,poly-cis-Undecaprenyl diphosphate + 8 Diphosphate (R06447, EC 2.5.1.31). Catalysed by undecaprenyl diphosphate synthase: GS08_07095.
* Acetyl-CoA <=> Malonyl-CoA. ATP + Acetyl-CoA + HCO3- <=> ADP + Orthophosphate + Malonyl-CoA (R00742, EC 6.4.1.2). Catalysed by acetyl-CoA/propionyl-CoA/long-chain acyl-CoA carboxylase, biotin carboxylase, biotin carboxyl carrier protein: GS08_09395.
* Acetaldehyde <=> Acetate. Acetaldehyde + NAD+ + H2O <=> Acetate + NADH + H+ (R00710, EC 1.2.1.3). Catalysed by aldehyde dehydrogenase (NAD+): GS08_02940.
* cis-beta-D-Glucosyl-2-hydroxycinnamate <=> cis-2-Hydroxycinnamate. cis-beta-D-Glucosyl-2-hydroxycinnamate + H2O <=> cis-2-Hydroxycinnamate + D-Glucose (R04998, EC 3.2.1.21). Catalysed by beta-glucosidase: GS08_08005.
